A KEGG organism pathway
Organism: Corynebacterium diphtheriae C7 (beta) (Prokaryotes > Bacteria > Actinomycetota > Corynebacterium)
Derived from the reference map by orthology, which does not show that the pathway is active here.

[Genes]
  CDC7B_0673: DNA helicase II / ATP-dependent DNA helicase PcrA [K03657; EC 5.6.2.4]
  uvrD (CDC7B_0676): putative DNA helicase II [K03657; EC 5.6.2.4]
  pcrA (CDC7B_0756): putative ATP-dependent DNA helicase II [K03657; EC 5.6.2.4]
  xseA (CDC7B_0857): exodeoxyribonuclease VII large subunit [K03601; EC 3.1.11.6]
  xseB (CDC7B_0856): exodeoxyribonuclease VII small subunit [K03602; EC 3.1.11.6]
  ssb2 (CDC7B_1135): single-stranded DNA-binding protein [K03111]
  CDC7B_1787: putative single-strand binding protein [K03111]
  ssb1 (CDC7B_2263): single-stranded DNA-binding protein [K03111]
  dnaE (CDC7B_1578): DNA polymerase III subunit alpha [K02337; EC 2.7.7.7]
  dnaN (CDC7B_0002): DNA polymerase III subunit beta [K02338; EC 2.7.7.7]
  dnaX (CDC7B_0207): DNA polymerase III subunits gamma and tau [K02343; EC 2.7.7.7]
  holA (CDC7B_1751): DNA polymerase III, delta subunit [K02340; EC 2.7.7.7]
  holB (CDC7B_0285): DNA polymerase III delta prime subunit [K02341; EC 2.7.7.7]
  dnaQ (CDC7B_0212): DNA polymerase III subunit epsilon [K02342; EC 2.7.7.7]
  CDC7B_0995: DNA polymerase III subunit epsilon [K02342; EC 2.7.7.7]
  CDC7B_1570: putative DNA polymerase III epsilon subunit [K02342; EC 2.7.7.7]
  lig (CDC7B_0996): DNA ligase [K01972; EC 6.5.1.2]

This pathway is Mismatch repair - Corynebacterium diphtheriae C7 (beta).
KEGG pathway cds03430
Class: Genetic Information Processing > Replication and repair
